L-lactaldehyde degradation (anaerobic) in Isoalcanivorax pacificus
Subsystem of Alcanivorax-pacificus (paromita98/RECONSTRUCTION-OF-GENOME-SCALE-METABOLIC-MODEL), a genome-scale metabolic model of Isoalcanivorax pacificus. It holds 4 reactions.

reaction | equation | compartment | EC | gene rule | PMID
rxn01305_c0: 1,2-Ethanediol:NAD+ oxidoreductase | NAD + 1,2-Ethanediol ⇌ H+ + NADH + Glycolaldehyde | cytosol | 1.1.1.77 | - | -
rxn01615_c0: Propane-1,2-diol:NAD+ oxidoreductase | NAD + 1,2-Propanediol ⇌ H+ + NADH + L-Lactaldehyde | cytosol | 1.1.1.77 | - | -
rxn15317_c0: (S)-Propane-1,2-diol:NAD+ oxidoreductase | NAD + (2S)-propane-1,2-diol ⇌ H+ + NADH + L-Lactaldehyde | cytosol | 1.1.1.77 | - | -
rxn02209_c0: (R)-Propane-1,2-diol:NAD+ oxidoreductase | NAD + (R)-1,2-Propanediol ⇌ H+ + NADH + D-Lactaldehyde | cytosol | 1.1.1.77 | - | -